Glycerolipid metabolism in Staphylococcus epidermidis (strain ATCC 35984 / RP62A)
Subsystem of Path2Models BMID000000141204, a genome-scale metabolic model of Staphylococcus epidermidis (strain ATCC 35984 / RP62A). It holds 16 reactions and 30 genes.
The model assigns no subsystems; reactions are grouped by the KEGG pathway of their KEGG reaction, so a group may be only a fragment of its pathway. Arrows are two-way because the pipeline did not curate directions.

reaction | equation | compartment | EC | gene rule | PMID
MNXR2756_i: ATP:(R)-glycerate 3-phosphotransferase | H(+) + 3-phospho-D-glycerate + ADP <=> D-glycerate + ATP | intracellular | 2.7.1.31 | SERP0409 or SERP2012 or MetaCyc_GJJB_429_MONOMER or MetaCyc_GJJB_2089_MONOMER | -
MNXR2740_i: D-Glyceraldehyde:NAD+ oxidoreductase | H2O + D-glyceraldehyde + NAD(+) <=> 2 H(+) + NADH(2-) + D-glycerate | intracellular | 1.2.1.3 | SERP1456 or SERP1729 or SERP2084 or MetaCyc_GJJB_1520_MONOMER or MetaCyc_GJJB_2161_MONOMER | -
MNXR2755_i: glycerol:NAD+ 2-oxidoreductase | H(+) + NADH(2-) + glycerone <=> NAD(+) + alditol | intracellular | 1.1.1.1, 1.1.1.14, 1.1.1.287, 1.1.1.6, 1.1.99.22 | SERP2346 or MetaCyc_GJJB_2424_MONOMER | -
MNXR2771_i: ATP:glycerol 3-phosphotransferase | H(+) + sn-glycerol 3-phosphate(2-) + ADP <=> ATP + alditol | intracellular | 2.7.1.30 | SERP0867 or MetaCyc_GJJB_893_MONOMER | -
MNXR6857_i: glycerol:NADP+ 2-oxidoreductase (glycerone-forming) | H(+) + glycerone + NADPH <=> NADP(+) + alditol | intracellular | 1.1.1.-, 1.1.1.156 | SERP2346 | -
MNXR2452_i: sn-glycerol-3-phosphate phosphohydrolase | H2O + sn-glycerol 3-phosphate(2-) <=> alditol + phosphate | intracellular | 3.1.3.21 | SERP0867 | -
MNXR26352_i: 1-acylglycerol acylhydrolase | H2O + a monoacylglycerol <=> H(+) + fatty acid anion + alditol | intracellular | 3.1.1.23, 3.1.1.79 | - | -
MNXR32817_i: triacylglycerol acylhydrolase | H2O + a triacylglycerol <=> H(+) + 1,2-diacyl-sn-glycerol + fatty acid anion | intracellular | 3.1.1.3, 3.1.1.34, 3.1.1.79 | SERP0018 or SERP2297 or SERP2388 or MetaCyc_GJJB_2322_MONOMER or MetaCyc_GJJB_2432_MONOMER or MetaCyc_GJJB_2375_MONOMER or MetaCyc_GJJB_2466_MONOMER | -
MNXR57071_i: UDPglucose:1,2-diacylglycerol 3-D-glucosyltransferase | H(+) + UDP + 3-D-Glucosyl-1,2-diacylglycerol <=> UDP-D-glucose(2-) + 1,2-diacyl-sn-glycerol | intracellular | 2.4.1.157 | SERP0606 | -
MNXR26420_i: 1,2-diacyl-sn-glycerol acylhydrolase | H2O + 1,2-diacyl-sn-glycerol <=> H(+) + a monoacylglycerol + fatty acid anion | intracellular | 3.1.1.-, 3.1.1.3, 3.1.1.79 | SERP0018 or SERP2297 or SERP2388 | -
MNXR1417_i: ATP:1,2-diacylglycerol 3-phosphotransferase | H(+) + a 1,2-diacylglycerol-3-phosphate + ADP <=> ATP + 1,2-diacyl-sn-glycerol | intracellular | 2.7.1.107 | SERP1136 or MetaCyc_GJJB_1163_MONOMER | -
MNXR4097_i: 1,2-diacyl-sn-glycerol 3-phosphate phosphohydrolase | 1,2-diacyl-sn-glycerol + phosphate <=> a 1,2-diacylglycerol-3-phosphate + H2O | intracellular | 3.1.3.4, 3.1.3.81 | SERP1136 | -
MNXR7806_i: acyl-CoA:1-acyl-sn-glycerol-3-phosphate 2-O-acyltransferase | a 1,2-diacylglycerol-3-phosphate + CoA <=> 1-acyl-sn-glycerol 3-phosphate + acyl-CoA | intracellular | 2.3.1.51 | MetaCyc_GJJB_1318_MONOMER | -
MNXR6027_i: acyl-CoA:sn-glycerol-3-phosphate 1-O-acyltransferase | CoA + 1-acyl-sn-glycerol 3-phosphate <=> acyl-CoA + sn-glycerol 3-phosphate(2-) | intracellular | 2.3.1.15 | SERP0795 or SERP0924 or MetaCyc_GJJB_821_MONOMER | -
MNXR5828_i: acyl-CoA:1,2-diacyl-sn-glycerol O-acyltransferase | CoA + a triacylglycerol <=> acyl-CoA + 1,2-diacyl-sn-glycerol | intracellular | 2.3.1.20 | SERP0018 or SERP2297 or SERP2388 | -
MNXR1537_i: ATP:glycerone phosphotransferase | H(+) + ADP + glycerone phosphate <=> ATP + glycerone | intracellular | 2.7.1.29 | SERP2344 or SERP2345 or MetaCyc_GJJB_2423_MONOMER | -